One subsystem of 997879.7 (emmamglass/PATHGENN), a genome-scale metabolic model of Bacteroides fragilis CL03T12C07: 13 reactions and 41 genes.
The model file names no subsystems; reactions are grouped by the subsystem or pathway that their identifiers have in BiGG, VMH, KEGG or MetaCyc, so a group may be only a fragment of its pathway.
Gene identifiers with a prefix, such as arb:A9P82_00655, appear to be sequence matches in KEGG and can belong to other species.

- H2O + Sucrose <-> FRUCTOSE + ALPHA-D-GLUCOSE in the cytosol. R06088 (EC 3.2.1.20, 3.2.1.26, 3.2.1.48), encoded by arb:A9P82_00655 or rgn:RGna_16140 or gwc:GWCH70_0704 or bfs:BF9343_3662 or bfr:BF3492 or bfr:BF1323 or fln:FLA_4894 or muh:HYN43_010185 or bfs:BF9343_1267 or mil:ML5_4286.
- Maltose + H2O <-> 2 ALPHA-D-GLUCOSE in the cytosol. maltose glucohydrolase (EC 3.2.1.20), encoded by arb:A9P82_00655 or gwc:GWCH70_0704 or bfs:BF9343_3662 or bfr:BF3492 or bfr:BF1323 or fln:FLA_4894 or bfs:BF9343_1267.
- beta-D-Glucose 1-phosphate + ALPHA-D-GLUCOSE -> Phosphate + Maltose in the cytosol. Maltose:phosphate 1-beta-D-glucosyltransferase (EC 2.4.1.8), encoded by bfr:BF3310.
- ATP + FRUCTOSE <-> ADP + H+ + 6-O-phosphonato-beta-D-fructofuranose in the cytosol. Hexokinase (EC 2.7.1.1, 2.7.1.4), encoded by bfr:BF3340 or bfr:BF2523 or bme:BMEI1779 or bfs:BF9343_0135.
- UDPglucuronate <-> UDPgalacturonate in the cytosol. UDP glucuronic epimerase (EC 5.1.3.6), encoded by deo:CAY53_10930 or cag:Cagg_1677 or bfr:BF3440.
- D-Glucoside + H2O <-> ROH + D-Glucose in the cytosol. D-Glucoside glucohydrolase (EC 3.2.1.21), encoded by bis:DXK01_002960 or bfr:BF4372 or bfs:BF9343_2818 or bfg:BF638R_0824 or bfb:VU15_03990 or bfb:VU15_03505 or ttu:TERTU_3750 or salh:HMF8227_00894 or bfb:VU15_01260 or bfr:BF3064 or dun:FDZ78_00815 or bfb:VU15_00975.
- TRHL + H2O <-> 2 D-Glucose in the cytosol. Alpha,Alpha-Trehalase (Vacuolar) (EC 3.2.1.28), encoded by zga:ZOBELLIA_239.
- CELB + H2O <-> 2 beta-D-Glucose in the cytosol. Cellobiose Glucohydrolase (EC 3.2.1.21), encoded by bis:DXK01_002960 or bfr:BF4372 or bfs:BF9343_2818 or bfg:BF638R_0824 or bfb:VU15_03990 or bfb:VU15_03505 or ttu:TERTU_3750 or salh:HMF8227_00894 or bfb:VU15_01260 or bfr:BF3064 or dun:FDZ78_00815 or bfb:VU15_00975.
- Amylose + Glucose-1-phosphate <-> Phosphate + Starch in the cytosol. 1,4-alpha-D-Glucan:orthophosphate alpha-D-glucosyltransferase (EC 2.4.1.1), encoded by bfr:BF2726 or ttz:FHG85_03040 or bfg:BF638R_3693 or bfs:BF9343_3014 or theu:HPC62_18380.
- 6-Phosphosucrose + H2O <-> D-glucose-6-phosphate + D-Fructose in the cytosol. Beta-Fructofuranosidase (EC 3.2.1.26), encoded by rgn:RGna_16140 or muh:HYN43_010185 or mil:ML5_4286.
- H+ + UDPglucuronate -> UDP-xylose + CO2 in the cytosol. Udp-Glucuronate Decarboxylase (EC 4.1.1.35), encoded by bfr:BF2132.
- CTP + Glucose-1-phosphate <-> CDP-glucose + PPi in the cytosol. Ctp:Alpha-D-Glucose-1-Phosphate Cytidylyltransferase (EC 2.7.7.33), encoded by bfg:BF638R_0779 or bfg:BF638R_2597.
- beta-D-Glucose 1-phosphate <-> beta-D-Glucose 6-phosphate in the cytosol. beta-D-Glucose 1-phosphate 1,6-phosphomutase (EC 5.4.2.6), encoded by psac:PSM36_3078 or btho:Btheta7330_02287.

Genes: arb:A9P82_00655, gwc:GWCH70_0704, bfs:BF9343_3662, bfr:BF3492, bfr:BF1323, fln:FLA_4894, bfs:BF9343_1267, rgn:RGna_16140, muh:HYN43_010185, mil:ML5_4286, deo:CAY53_10930, cag:Cagg_1677, bfr:BF3440, bis:DXK01_002960, bfr:BF4372, bfs:BF9343_2818, bfg:BF638R_0824, bfb:VU15_03990, bfb:VU15_03505, ttu:TERTU_3750, salh:HMF8227_00894, bfb:VU15_01260, bfr:BF3064, dun:FDZ78_00815, bfb:VU15_00975, bfr:BF2726, ttz:FHG85_03040, bfg:BF638R_3693, bfs:BF9343_3014, theu:HPC62_18380, bfr:BF3340, bfr:BF2523, bme:BMEI1779, bfs:BF9343_0135, bfr:BF2132, bfg:BF638R_0779, bfg:BF638R_2597, bfr:BF3310, zga:ZOBELLIA_239, psac:PSM36_3078, btho:Btheta7330_02287

Subsystem: Starch and sucrose metabolism